AGORA 1.03 Clostridium bartlettii DSM 16795: Aminosugar metabolism
Organism: Clostridium bartlettii DSM 16795
5 reactions and 6 genes.

1. Hexosaminidase (AHEXASE3), EC 3.2.1.52
   N,N-diacetylchitobiose + H2O <=> 2 N-acetyl-D-glucosamine  (cytosol)
   Genes: 445973.7.peg.139 or 445973.7.peg.323

2. Glutamine-Fructose-6-Phosphate Transaminase (GF6PTA), EC 2.6.1.16
   D-Fructose 6-phosphate + L-glutamine => D-Glucosamine 6-phosphate + L-glutamate(1-)  (cytosol)
   Genes: 445973.7.peg.683

3. UDP-N-Acetylglucosamine Diphosphorylase (UAGDP), EC 2.7.7.23
   N-Acetyl-D-glucosamine 1-phosphate + H+ + UTP => Diphosphate + UDP-N-acetyl-alpha-D-glucosamine(2-)  (cytosol)
   Genes: 445973.7.peg.2378

4. UDP-N-Acetylglucosamine 4-Epimerase (UAG4E), EC 5.1.3.2, 5.1.3.7
   UDP-N-acetyl-alpha-D-glucosamine(2-) <=> UDP-N-acetyl-D-galactosamine(2-)  (cytosol)
   Genes: 445973.7.peg.2219

5. UDP-N-acetylglucosamine 1-carboxyvinyltransferase (EC 2.5.1.7) (UAGCVT_r)
   Phosphoenolpyruvate + UDP-N-acetyl-alpha-D-glucosamine(2-) <=> phosphate + UDP-N-acetyl-3-O-(1-carboxyvinyl)-D-glucosamine  (cytosol)
   Genes: 445973.7.peg.677

Genes: 445973.7.peg.139, 445973.7.peg.323, 445973.7.peg.683, 445973.7.peg.2219, 445973.7.peg.677, 445973.7.peg.2378